Cysteine and methionine metabolism in Leptospira borgpetersenii
Subsystem of 174.80 (emmamglass/PATHGENN), a genome-scale metabolic model of Leptospira borgpetersenii. It holds 23 reactions and 31 genes.
The model file names no subsystems; reactions are grouped by the subsystem or pathway that their identifiers have in BiGG, VMH, KEGG or MetaCyc, so a group may be only a fragment of its pathway.
The model names genes by KEGG entries, such as lbj:LBJ_1097. These are probably homologs, not this organism's own genes.

1. Cysteine Synthase, EC 2.5.1.47, 2.5.1.65
   H2S + O-Acetyl-L-serine → Acetate + L-Cysteine  (cytosol)
   Genes: lbj:LBJ_1097 or lmay:DPV73_13490 or lbj:LBJ_1227

2. CGT, EC 2.6.1.1, 2.6.1.3
   Mercaptopyruvate + L-Glutamate ⇌ L-Cysteine + 2-Oxoglutarate  (cytosol)
   Genes: metz:METMT2_0222 or lbj:LBJ_1882 or pmut:DPM13_18890 or gim:F1728_26440 or nit:NAL212_1544

3. L-Cysteate:2-oxoglutarate aminotransferase, EC 2.6.1.1
   L-Cysteate + 2-Oxoglutarate ⇌ 3-Sulfopyruvate + L-Glutamate  (cytosol)
   Genes: metz:METMT2_0222 or lbj:LBJ_1882 or pmut:DPM13_18890 or gim:F1728_26440 or nit:NAL212_1544

4. 3-Sulfino-L-Alanine:2-Oxoglutarate Aminotransferase, EC 2.6.1.1
   3-Sulfinoalanine + 2-Oxoglutarate ⇌ 3-Sulfinopyruvate + L-Glutamate  (cytosol)
   Genes: metz:METMT2_0222 or lbj:LBJ_1882 or pmut:DPM13_18890 or gim:F1728_26440 or nit:NAL212_1544

5. (R)-2-hydroxyacid:NAD+ oxidoreductase, EC 1.1.1.272, 1.1.1.337
   (2R)-3-Sulfolactate + NAD ⇌ NADH + H+ + 3-Sulfopyruvate  (cytosol)
   Genes: lbj:LBJ_1874

6. 5-Methylthio-5-deoxy-D-ribose-1-phosphate ketol-isomerase, EC 5.3.1.23
   methylthioribose-1-phosphate ⇌ methylthioribulose-1-phosphate  (cytosol)
   Genes: lbj:LBJ_2026

7. S-Methyl-5-thio-D-ribulose-1-phosphate hydro-lyase, EC 4.2.1.109
   methylthioribulose-1-phosphate → 2,3-diketo5-methylthio-1-phosphopentane + H2O  (cytosol)
   Genes: lbj:LBJ_4218

8. 5-(Methylthio)-2,3-Dioxopentyl-Phosphate Phosphohydrolase (Isomerizing), EC 3.1.3.77
   2,3-diketo5-methylthio-1-phosphopentane + H2O → Phosphate + 1,2-dihydroxy-3-keto-5-methylthiopentene  (cytosol)
   Genes: lbj:LBJ_2207

9. 1,2-Dihydroxy-5-(Methylthio)Pent-1-En-3-One:Oxygen Oxidoreductase, EC 1.13.11.54
   1,2-dihydroxy-3-keto-5-methylthiopentene + O2 → 4-methylthio 2-oxobutyrate + Formate + 2 H+  (cytosol)
   Genes: lbj:LBJ_4219

10. Homoserine O-Succinyltransferase, EC 2.3.1.46
   L-Homoserine + Succinyl-CoA → O-Succinyl-L-homoserine + CoA  (cytosol)
   Genes: pbas:SMSP2_01647 or lbj:LBJ_1944

11. Acetyl-CoA:L-homoserine O-acetyltransferase, EC 2.3.1.31
   Acetyl-CoA + L-Homoserine → O-Acetyl-L-homoserine + CoA  (cytosol)
   Genes: pbas:SMSP2_01647 or lbj:LBJ_1944

12. 3-Mercaptopyruvate:cyanide sulfurtransferase, EC 2.8.1.2
   Sulfite + Mercaptopyruvate ⇌ Pyruvate + H2S2O3  (cytosol)
   Genes: lbj:LBJ_2050

13. DNA (cytosine-5-)-methyltransferase, EC 2.1.1.37
   DNA cytosine + S-Adenosyl-L-methionine ⇌ DNA 5-methylcytosine + S-Adenosyl-homocysteine + H+  (cytosol)
   Genes: cjt:EG359_14410

14. ADENOSYLHOMOCYSTEINASE-RXN, EC 3.3.1.1
   H2O + S-Adenosyl-homocysteine ⇌ Homocysteine + Adenosine  (cytosol)
   Genes: lbj:LBJ_4089

15. 5-Methyltetrahydrofolate:L-homocysteine S-methyltransferase, EC 2.1.1.13
   Homocysteine + 5-Methyltetrahydrofolate ⇌ L-Methionine + Tetrahydrofolate  (cytosol)
   Genes: lbj:LBJ_4091 or pls:VT03_00610

16. Methionine Adenosyltransferase, EC 2.5.1.6
   H2O + ATP + L-Methionine → Phosphate + PPi + S-Adenosyl-L-methionine + H+  (cytosol)
   Genes: lwl:FHG68_12670

17. Adenosylmethionine Decarboxylase, EC 4.1.1.50
   S-Adenosyl-L-methionine + H+ → CO2 + S-Adenosylmethioninamine  (cytosol)
   Genes: lic:LIC_20239 or dto:TOL2_C19140

18. Putrescine Aminopropyltransferase, EC 2.5.1.16
   S-Adenosylmethioninamine + Putrescine ⇌ Spermidine + H+ + 5-Methylthioadenosine  (cytosol)
   Genes: lbj:LBJ_4228 or lbj:LBJ_2595

19. 5'-methylthioadenosine nucleosidase, EC 3.2.2.16, 3.2.2.9
   H2O + 5-Methylthioadenosine ⇌ 5-Methylthio-D-ribose + Adenine  (cytosol)
   Genes: hfr:G5S34_23175 or rce:RC1_0642

20. S-Methyl-5'-Thioadenosine:Phosphate S-Methyl-5-Thio-Alpha-D-Ribosyl-Transferase, EC 2.4.2.28
   methylthioribose-1-phosphate + Adenine → Phosphate + 5-Methylthioadenosine  (cytosol)
   Genes: thep:DYI95_005460 or lbj:LBJ_2920 or thef:E1B22_09150

21. S-Adenosylmethioninamine:Spermidine 3-Aminopropyltransferase, EC 2.5.1.16, 2.5.1.22
   Spermine + H+ + 5-Methylthioadenosine ⇌ Spermidine + S-Adenosylmethioninamine  (cytosol)
   Genes: lbj:LBJ_4228 or lbj:LBJ_2595

22. S-Adenosyl-L-homocysteine homocysteinylribohydrolase, EC 3.2.2.9
   H2O + S-Adenosyl-homocysteine ⇌ S-Ribosylhomocysteine + Adenine  (cytosol)
   Genes: hfr:G5S34_23175 or rce:RC1_0642

23. L-Methionine methanethiol-lyase (deaminating), EC 4.4.1.11
   H2O + L-Methionine → MTTL + NH3 + 2-Oxobutyrate  (cytosol)
   Genes: cbi:CLJ_B0032

Genes: metz:METMT2_0222, lbj:LBJ_1882, pmut:DPM13_18890, gim:F1728_26440, nit:NAL212_1544, lbj:LBJ_1097, lmay:DPV73_13490, lbj:LBJ_1227, lbj:LBJ_2026, pbas:SMSP2_01647, lbj:LBJ_1944, cjt:EG359_14410, lbj:LBJ_4089, thep:DYI95_005460, lbj:LBJ_2920, thef:E1B22_09150, lwl:FHG68_12670, hfr:G5S34_23175, rce:RC1_0642, lbj:LBJ_4228, lbj:LBJ_2595, lbj:LBJ_4219, cbi:CLJ_B0032, lbj:LBJ_1874, lbj:LBJ_4091, pls:VT03_00610, lbj:LBJ_2050, lic:LIC_20239, dto:TOL2_C19140, lbj:LBJ_2207, lbj:LBJ_4218